Pathogenic Escherichia coli infection - Enterobacter sp. DSM 30060
KEGG pathway ens05130
Organism: Enterobacter sp. DSM 30060 (Prokaryotes > Bacteria > Enterobacteria > Enterobacter)
Projected from a reference pathway through KEGG orthologs, so not all of it need apply to this organism.
Class: Human Diseases > Infectious disease: bacterial

## Genes
* gapA (HWQ15_17045): glyceraldehyde-3-phosphate dehydrogenase [K00134; EC 1.2.1.12]
* gap (HWQ15_21445): type I glyceraldehyde-3-phosphate dehydrogenase [K00134; EC 1.2.1.12]
